Generated from BioCyc Pathway/Genome Database (bernardnguyen/RetSynth): PWY-699, PWY-2582, PWY-6544
Organism: an organism or community that the file does not name
8 reactions and 3 genes.

reaction | equation | compartment | EC | gene rule | PMID
3-oxosteroid Delta5-Delta4-isomerase | campesterol → campest-4-en-3beta-ol | CCO-CYTOSOL | 5.3.3.1 | - | -
3beta-hydroxy-Delta5-steroid:NAD+ 3-oxidoreductase | campest-4-en-3beta-ol + NAD+ → campest-4-en-3-one + NADH + H+ | CCO-CYTOSOL | 1.1.1.357 | - | -
Campest-4-en-3-one,NADPH:steroid 5alpha-reductase | H+ + campest-4-en-3-one + NADPH → (5alpha)-campestan-3-one + NADP+ | CCO-CYTOSOL | 1.3.1.- | AT2G38050 | -
rxn07298 | (5alpha)-campestan-3-one + a reduced electron acceptor → campestanol + an oxidized electron acceptor | CCO-CYTOSOL | 1.1.-.- | - | -
6-Deoxoteasterone:brassinosteroid C3-oxidoreductase | 6-deoxoteasterone + an oxidized electron acceptor → 3-dehydro-6-deoxoteasterone + a reduced electron acceptor | CCO-CYTOSOL | 1.1.-.- | - | -
rxn07305 | 3-dehydro-6-deoxoteasterone + a reduced electron acceptor → 6-deoxotyphasterol + an oxidized electron acceptor | CCO-CYTOSOL | 1.1.-.- | - | -
6-Deoxocathasterone:brassinosteroid C23alpha-hydroxylase | 6-deoxocathasterone + oxygen + a reduced electron acceptor → 6-deoxoteasterone + H2O + an oxidized electron acceptor | CCO-CYTOSOL | 1.14.99.- | AT5G05690 | -
Campesterol,NADPH:brassinosteroid C22alpha-hydroxylase | H+ + campestanol + oxygen + NADPH → 6-deoxocathasterone + H2O + NADP+ | CCO-CYTOSOL | 1.14.13.- | AT3G50660 | -

Genes: AT3G50660, AT2G38050, AT5G05690